# Biosynthesis of secondary metabolites - Candidatus Kinetoplastidibacterium desouzai (part 2 of 2)
KEGG pathway kde01110
Organism: Candidatus Kinetoplastidibacterium desouzai (Prokaryotes > Bacteria > Betaproteobacteria > Kinetoplastidibacterium)
Genes are placed on KEGG's reference pathway by orthology. The organism may not use every step.

Further reactions:
- Uroporphyrinogen III <=> Precorrin 2. 2 S-Adenosyl-L-methionine + Uroporphyrinogen III <=> 2 S-Adenosyl-L-homocysteine + Precorrin 2 (R03194, EC 2.1.1.107). Catalysed by uroporphyrin-III C-methyltransferase: CDSE_0448.
- Anthraniloyl-CoA <=> 2-Methylquinolin-4-ol. Anthraniloyl-CoA + 2 Malonyl-CoA <=> 2-Methylquinolin-4-ol + 3 CO2 + 3 CoA (R12049, EC 2.3.1.-). Catalysed by acyl carrier protein: CDSE_0740.
- Indoleglycerol phosphate <=> Indole. Indoleglycerol phosphate <=> Indole + D-Glyceraldehyde 3-phosphate (R02340, EC 4.2.1.20). Catalysed by tryptophan synthase alpha chain: CDSE_0755; tryptophan synthase beta chain: CDSE_0756.
- L-Methionine <=> S-Adenosyl-L-methionine. Orthophosphate + Diphosphate + S-Adenosyl-L-methionine <=> ATP + L-Methionine + H2O (R00177, EC 2.5.1.6). Catalysed by S-adenosylmethionine synthetase: CDSE_0118.
- L-Glutamine <=> Carbamoyl phosphate. 2 ATP + L-Glutamine + HCO3- + H2O <=> 2 ADP + Orthophosphate + L-Glutamate + Carbamoyl phosphate (R00575, EC 6.3.5.5). Catalysed by carbamoyl-phosphate synthase large subunit: CDSE_0367; carbamoyl-phosphate synthase small subunit: CDSE_0366.
- Carbamoyl phosphate <=> L-Citrulline. Carbamoyl phosphate + L-Ornithine <=> Orthophosphate + L-Citrulline (R01398, EC 2.1.3.3). Catalysed by ornithine carbamoyltransferase: CDSE_0612.
- 3-Methyl-2-oxobutanoic acid <=> 2-Dehydropantoate. 5,10-Methylenetetrahydrofolate + 3-Methyl-2-oxobutanoic acid + H2O <=> Tetrahydrofolate + 2-Dehydropantoate (R01226, EC 2.1.2.11). Catalysed by 3-methyl-2-oxobutanoate hydroxymethyltransferase: CDSE_0138.
- (R)-Pantoate + beta-Alanine <=> Pantothenate. ATP + (R)-Pantoate + beta-Alanine <=> AMP + Diphosphate + Pantothenate (R02473, EC 6.3.2.1). Catalysed by pantoate--beta-alanine ligase: CDSE_0057.
- Prephenate <=> L-Arogenate. Oxaloacetate + L-Arogenate <=> L-Aspartate + Prephenate (R01731, EC 2.6.1.57). Catalysed by aromatic-amino-acid transaminase: CDSE_0486.
- L-Arogenate <=> L-Phenylalanine. L-Arogenate <=> L-Phenylalanine + H2O + CO2 (R00691, EC 4.2.1.51). Catalysed by chorismate mutase / prephenate dehydratase: CDSE_0701.
- L-Glutamate + L-Cysteine => gamma-L-Glutamyl-L-cysteine. ATP + L-Glutamate + L-Cysteine <=> ADP + Orthophosphate + gamma-L-Glutamyl-L-cysteine (R00894, EC 6.3.2.2). Catalysed by glutamate---cysteine ligase: CDSE_0272.
- trans,trans-Farnesyl diphosphate <=> di-trans,poly-cis-Undecaprenyl diphosphate. trans,trans-Farnesyl diphosphate + 8 Isopentenyl diphosphate <=> di-trans,poly-cis-Undecaprenyl diphosphate + 8 Diphosphate (R06447, EC 2.5.1.31). Catalysed by undecaprenyl diphosphate synthase: CDSE_0573.
- Acyl-carrier protein + Malonyl-CoA <=> Malonyl-[acyl-carrier protein]. Malonyl-CoA + Acyl-carrier protein <=> CoA + Malonyl-[acyl-carrier protein] (R01626, EC 2.3.1.39). Catalysed by [acyl-carrier-protein] S-malonyltransferase: CDSE_0742.
- Acetyl-CoA <=> Malonyl-CoA. ATP + Acetyl-CoA + HCO3- <=> ADP + Orthophosphate + Malonyl-CoA (R00742, EC 6.4.1.2). Catalysed by acetyl-CoA carboxylase, biotin carboxylase subunit: CDSE_0044; acetyl-CoA carboxylase carboxyl transferase subunit alpha: CDSE_0395; acetyl-CoA carboxylase carboxyl transferase subunit beta: CDSE_0752; acetyl-CoA carboxylase biotin carboxyl carrier protein: CDSE_0045.
- Acetate <=> Acetyl-CoA. ATP + Acetate + CoA <=> AMP + Diphosphate + Acetyl-CoA (R00235, EC 6.2.1.1). Catalysed by acetyl-CoA synthetase: CDSE_0722.
- Malonyl-CoA <=> Dodecanoyl-[acyl-carrier protein]. Malonyl-CoA + Acetyl-CoA <=> Dodecanoyl-[acyl-carrier protein] (R11671). Catalysed by 3-oxoacyl-[acyl-carrier protein] reductase: CDSE_0741; enoyl-[acyl-carrier protein] reductase I: CDSE_0021; [acyl-carrier-protein] S-malonyltransferase: CDSE_0742.
- Pyruvate <=> Phosphoenolpyruvate. ATP + Pyruvate + H2O <=> AMP + Phosphoenolpyruvate + Orthophosphate (R00199, EC 2.7.9.2). Catalysed by pyruvate, water dikinase: CDSE_0585.
- Pyruvate <=> Acetyl-CoA. Pyruvate + CoA + NAD+ <=> Acetyl-CoA + CO2 + NADH + H+ (R00209, EC 1.2.1.104). Catalysed by pyruvate dehydrogenase E1 component: CDSE_0547; dihydrolipoyl dehydrogenase: CDSE_0549, CDSE_0710; pyruvate dehydrogenase E2 component (dihydrolipoyllysine-residue acetyltransferase): CDSE_0548.
- L-Tyrosine <=> 3-(4-Hydroxyphenyl)pyruvate. L-Tyrosine + 2-Oxoglutarate <=> 3-(4-Hydroxyphenyl)pyruvate + L-Glutamate (R00734, EC 2.6.1.57, 2.6.1.9). Catalysed by histidinol-phosphate aminotransferase: CDSE_0229, CDSE_0700; aromatic-amino-acid transaminase: CDSE_0486.
- Dimethylallyl diphosphate <=> tRNA containing 6-isopentenyladenosine. Dimethylallyl diphosphate + tRNA adenine <=> Diphosphate + tRNA containing 6-isopentenyladenosine (R01122, EC 2.5.1.75). Catalysed by tRNA dimethylallyltransferase: CDSE_0858.
- 2-Oxoglutarate <=> Succinyl-CoA. 2-Oxoglutarate + CoA + NAD+ <=> Succinyl-CoA + CO2 + NADH + H+ (R08549, EC 1.2.1.105). Catalysed by 2-oxoglutarate dehydrogenase E1 component: CDSE_0714; dihydrolipoyl dehydrogenase: CDSE_0549, CDSE_0710; 2-oxoglutarate dehydrogenase E2 component (dihydrolipoamide succinyltransferase): CDSE_0712.
- L-Glutamate <=> N-Acetyl-L-glutamate. Acetyl-CoA + L-Glutamate <=> CoA + N-Acetyl-L-glutamate (R00259, EC 2.3.1.1). Catalysed by glutamate N-acetyltransferase / amino-acid N-acetyltransferase: CDSE_0282; amino-acid N-acetyltransferase: CDSE_0430.
- N-Acetyl-L-glutamate <=> N-Acetyl-L-glutamate 5-phosphate. ATP + N-Acetyl-L-glutamate <=> ADP + N-Acetyl-L-glutamate 5-phosphate (R02649, EC 2.7.2.8). Catalysed by acetylglutamate kinase: CDSE_0095.
- Uroporphyrinogen I <=> Coproporphyrinogen I. Uroporphyrinogen I <=> Coproporphyrinogen I + 4 CO2 (R04972, EC 4.1.1.37). Catalysed by uroporphyrinogen decarboxylase: CDSE_0269.
- 3-Phospho-D-glycerate <=> 3-Phospho-D-glyceroyl phosphate. ATP + 3-Phospho-D-glycerate <=> ADP + 3-Phospho-D-glyceroyl phosphate (R01512, EC 2.7.2.3). Catalysed by phosphoglycerate kinase: CDSE_0348.
- L-Serine <=> Pyruvate. L-Serine <=> Pyruvate + Ammonia (R00220, EC 4.3.1.19). Catalysed by threonine dehydratase: CDSE_0079.
- O-Phospho-L-serine <=> 3-Phosphonooxypyruvate. O-Phospho-L-serine + 2-Oxoglutarate <=> 3-Phosphonooxypyruvate + L-Glutamate (R04173, EC 2.6.1.52). Catalysed by phosphoserine aminotransferase: CDSE_0702.
- 2-(2'-Methylthio)ethylmalic acid <=> 3-(2'-Methylthio)ethylmalic acid (R08620, EC 4.2.1.170). Catalysed by 3-isopropylmalate/(R)-2-methylmalate dehydratase large subunit: CDSE_0455.
- 2-Phospho-D-glycerate <=> Phosphoenolpyruvate. 2-Phospho-D-glycerate <=> Phosphoenolpyruvate + H2O (R00658, EC 4.2.1.11). Catalysed by enolase 1/2/3: CDSE_0718.
- 2-Phospho-D-glycerate <=> 3-Phospho-D-glycerate (R01518, EC 5.4.2.11). Catalysed by 2,3-bisphosphoglycerate-dependent phosphoglycerate mutase: CDSE_0066.
- Ammonia <=> L-Glutamine. L-Glutamine + H2O <=> L-Glutamate + Ammonia (R00256, EC 6.3.5.5). Catalysed by carbamoyl-phosphate synthase large subunit: CDSE_0367; carbamoyl-phosphate synthase small subunit: CDSE_0366.
- CDP-diacylglycerol <=> Phosphatidylserine. CDP-diacylglycerol + L-Serine <=> CMP + Phosphatidylserine (R01800, EC 2.7.8.8). Catalysed by CDP-diacylglycerol---serine O-phosphatidyltransferase: CDSE_0802.
- Phosphatidylserine <=> Phosphatidylethanolamine. Phosphatidylserine <=> Phosphatidylethanolamine + CO2 (R02055, EC 4.1.1.65). Catalysed by phosphatidylserine decarboxylase: CDSE_0604.
- Phosphatidate <=> CDP-diacylglycerol. CTP + Phosphatidate <=> Diphosphate + CDP-diacylglycerol (R01799, EC 2.7.7.41). Catalysed by phosphatidate cytidylyltransferase: CDSE_0575.
- Phosphatidate <=> 1-Acyl-sn-glycerol 3-phosphate. Phosphatidate + CoA <=> 1-Acyl-sn-glycerol 3-phosphate + Acyl-CoA (R02241, EC 2.3.1.51). Catalysed by 1-acyl-sn-glycerol-3-phosphate acyltransferase: CDSE_0869.
- ADP <=> ATP. ATP + NDP <=> ADP + Nucleoside triphosphate (R00331, EC 2.7.4.6). Catalysed by nucleoside-diphosphate kinase: CDSE_0659.
- N-Acetyl-L-glutamate 5-semialdehyde <=> N-Acetyl-L-glutamate 5-phosphate. N-Acetyl-L-glutamate 5-semialdehyde + Orthophosphate + NADP+ <=> N-Acetyl-L-glutamate 5-phosphate + NADPH + H+ (R03443, EC 1.2.1.38). Catalysed by N-acetyl-gamma-glutamyl-phosphate reductase: CDSE_0033.
- sn-Glycerol 3-phosphate <=> Glycerone phosphate. sn-Glycerol 3-phosphate + NAD+ <=> Glycerone phosphate + NADH + H+ (R00842, EC 1.1.1.94). Catalysed by glycerol-3-phosphate dehydrogenase (NAD(P)+): CDSE_0069.
- sn-Glycerol 3-phosphate <=> Glycerone phosphate. sn-Glycerol 3-phosphate + NADP+ <=> Glycerone phosphate + NADPH + H+ (R00844, EC 1.1.1.94). Catalysed by glycerol-3-phosphate dehydrogenase (NAD(P)+): CDSE_0069.
- sn-Glycerol 3-phosphate <=> 1-Acyl-sn-glycerol 3-phosphate. Acyl phosphate + sn-Glycerol 3-phosphate <=> 1-Acyl-sn-glycerol 3-phosphate + Orthophosphate (R12241, EC 2.3.1.275). Catalysed by acyl phosphate:glycerol-3-phosphate acyltransferase: CDSE_0506.
- D-Ribulose 5-phosphate <=> D-Xylulose 5-phosphate (R01529, EC 5.1.3.1). Catalysed by ribulose-phosphate 3-epimerase: CDSE_0255.
- D-Fructose 1,6-bisphosphate <=> Glycerone phosphate + D-Glyceraldehyde 3-phosphate (R01068, EC 4.1.2.13). Catalysed by fructose-bisphosphate aldolase, class II: CDSE_0351.
- D-Glyceraldehyde 3-phosphate <=> Glycerone phosphate (R01015, EC 5.3.1.1). Catalysed by triosephosphate isomerase (TIM): CDSE_0797.
- D-Glyceraldehyde 3-phosphate <=> 3-Phospho-D-glyceroyl phosphate. D-Glyceraldehyde 3-phosphate + Orthophosphate + NAD+ <=> 3-Phospho-D-glyceroyl phosphate + NADH + H+ (R01061, EC 1.2.1.12). Catalysed by glyceraldehyde 3-phosphate dehydrogenase (phosphorylating): CDSE_0347.
- D-Glyceraldehyde 3-phosphate + D-Fructose 6-phosphate <=> D-Erythrose 4-phosphate + D-Xylulose 5-phosphate. D-Fructose 6-phosphate + D-Glyceraldehyde 3-phosphate <=> D-Erythrose 4-phosphate + D-Xylulose 5-phosphate (R01067, EC 2.2.1.1). Catalysed by transketolase: CDSE_0346.
- D-Glyceraldehyde 3-phosphate + Sedoheptulose 7-phosphate <=> D-Xylulose 5-phosphate + D-Ribose 5-phosphate. Sedoheptulose 7-phosphate + D-Glyceraldehyde 3-phosphate <=> D-Ribose 5-phosphate + D-Xylulose 5-phosphate (R01641, EC 2.2.1.1). Catalysed by transketolase: CDSE_0346.
- D-Ribose 5-phosphate <=> 5-Phospho-alpha-D-ribose 1-diphosphate. ATP + D-Ribose 5-phosphate <=> AMP + 5-Phospho-alpha-D-ribose 1-diphosphate (R01049, EC 2.7.6.1). Catalysed by ribose-phosphate pyrophosphokinase: CDSE_0315.
- D-Ribose 5-phosphate <=> D-Ribulose 5-phosphate (R01056, EC 5.3.1.6). Catalysed by ribose 5-phosphate isomerase A: CDSE_0427.
- D-Glyceraldehyde 3-phosphate + Sedoheptulose 7-phosphate <=> D-Erythrose 4-phosphate + D-Fructose 6-phosphate. Sedoheptulose 7-phosphate + D-Glyceraldehyde 3-phosphate <=> D-Erythrose 4-phosphate + D-Fructose 6-phosphate (R08575, EC 2.2.1.2). Catalysed by transaldolase: CDSE_0364.
- D-Fructose 6-phosphate <=> D-Fructose 1,6-bisphosphate. D-Fructose 1,6-bisphosphate + H2O <=> D-Fructose 6-phosphate + Orthophosphate (R00762, EC 3.1.3.11). Catalysed by fructose-1,6-bisphosphatase I: CDSE_0624.
- L-2-Aminoadipate <=> 2-Oxoadipate. L-2-Aminoadipate + 2-Oxoglutarate <=> 2-Oxoadipate + L-Glutamate (R01939, EC 2.6.1.39). Catalysed by 2-aminoadipate transaminase: CDSE_0137.
- 2-Oxoadipate <=> Glutaryl-CoA. 2-Oxoadipate + CoA + NAD+ <=> Glutaryl-CoA + CO2 + NADH + H+ (R01933, EC 1.2.1.-). Catalysed by dihydrolipoyl dehydrogenase: CDSE_0549, CDSE_0710; 2-oxoglutarate dehydrogenase E2 component (dihydrolipoamide succinyltransferase): CDSE_0712.
- Indole <=> L-Tryptophan. L-Serine + Indole <=> L-Tryptophan + H2O (R00674, EC 4.2.1.20). Catalysed by tryptophan synthase alpha chain: CDSE_0755; tryptophan synthase beta chain: CDSE_0756.
- L-Arginine <=> Agmatine. L-Arginine <=> Agmatine + CO2 (R00566, EC 4.1.1.19). Catalysed by arginine decarboxylase: CDSE_0304.
- Prephenate <=> 3-(4-Hydroxyphenyl)pyruvate. Prephenate + NAD+ <=> 3-(4-Hydroxyphenyl)pyruvate + CO2 + NADH + H+ (R01728, EC 1.3.1.12). Catalysed by prephenate dehydrogenase: CDSE_0699.
- D-Glucose 1-phosphate <=> alpha-D-Glucose 6-phosphate (R00959, EC 5.4.2.2). Catalysed by phosphomannomutase / phosphoglucomutase: CDSE_0307.
- D-Glucose 1-phosphate <=> D-Glucose 6-phosphate (R08639, EC 5.4.2.2). Catalysed by phosphomannomutase / phosphoglucomutase: CDSE_0307.
- 1D-myo-Inositol 3-phosphate <=> myo-Inositol. 1D-myo-Inositol 3-phosphate + H2O <=> myo-Inositol + Orthophosphate (R01187, EC 3.1.3.25). Catalysed by myo-inositol-1(or 4)-monophosphatase: CDSE_0329, CDSE_0385.
- Succinate <=> Succinyl-CoA. ATP + Succinate + CoA <=> ADP + Orthophosphate + Succinyl-CoA (R00405, EC 6.2.1.5). Catalysed by succinyl-CoA synthetase alpha subunit: CDSE_0445; succinyl-CoA synthetase beta subunit: CDSE_0443.
- L-Threonine <=> 2-Oxobutanoate. L-Threonine <=> 2-Oxobutanoate + Ammonia (R00996, EC 4.3.1.19). Catalysed by threonine dehydratase: CDSE_0079.
- Fe-coproporphyrin III <=> Coproporphyrin III. Fe-coproporphyrin III + 2 H+ <=> Coproporphyrin III + Fe2+ (R11329, EC 4.99.1.9). Catalysed by protoporphyrin/coproporphyrin ferrochelatase: CDSE_0823.
- Aminofructose 6-phosphate <=> Iminoerythrose 4-phosphate. Aminofructose 6-phosphate + D-Ribose 5-phosphate <=> Iminoerythrose 4-phosphate + Sedoheptulose 7-phosphate (R06590, EC 2.2.1.1). Catalysed by transketolase: CDSE_0346.
- AMP <=> ADP. ATP + AMP <=> 2 ADP (R00127, EC 2.7.4.3). Catalysed by adenylate kinase: CDSE_0531.
- IMP <=> 1-(5'-Phosphoribosyl)-5-formamido-4-imidazolecarboxamide. IMP + H2O <=> 1-(5'-Phosphoribosyl)-5-formamido-4-imidazolecarboxamide (R01127, EC 3.5.4.10). Catalysed by phosphoribosylaminoimidazolecarboxamide formyltransferase / IMP cyclohydrolase: CDSE_0838.
- IMP <=> Xanthosine 5'-phosphate. IMP + NAD+ + H2O <=> Xanthosine 5'-phosphate + NADH + H+ (R01130, EC 1.1.1.205). Catalysed by IMP dehydrogenase: CDSE_0600.
- Xanthosine 5'-phosphate <=> Xanthosine. Xanthosine 5'-phosphate + H2O <=> Xanthosine + Orthophosphate (R02719, EC 3.1.3.5). Catalysed by 5'/3'-nucleotidase: CDSE_0507.
- (S)-Lactate <=> Pyruvate. (S)-Lactate + NAD+ <=> Pyruvate + NADH + H+ (R00703, EC 1.1.1.27). Catalysed by L-lactate dehydrogenase: CDSE_0098.
- Ethanol <=> Acetaldehyde. Ethanol + NAD+ <=> Acetaldehyde + NADH + H+ (R00754, EC 1.1.1.1). Catalysed by alcohol dehydrogenase, propanol-preferring: CDSE_0605.
- 5-Phosphoribosylamine <=> 5-Phospho-alpha-D-ribose 1-diphosphate. 5-Phosphoribosylamine + Diphosphate + L-Glutamate <=> L-Glutamine + 5-Phospho-alpha-D-ribose 1-diphosphate + H2O (R01072, EC 2.4.2.14). Catalysed by amidophosphoribosyltransferase: CDSE_0565.
- Apo-[acyl-carrier protein] <=> Acyl-carrier protein. CoA + Apo-[acyl-carrier protein] <=> Adenosine 3',5'-bisphosphate + Acyl-carrier protein (R01625, EC 2.7.8.7). Catalysed by holo-[acyl-carrier protein] synthase: CDSE_0412.
- N-Acetylornithine <=> N-Acetyl-L-glutamate 5-semialdehyde. N-Acetylornithine + 2-Oxoglutarate <=> N-Acetyl-L-glutamate 5-semialdehyde + L-Glutamate (R02283, EC 2.6.1.11). Catalysed by acetylornithine/N-succinyldiaminopimelate aminotransferase: CDSE_0211.
- 5-Phosphoribosylamine <=> 5'-Phosphoribosylglycinamide. ATP + 5-Phosphoribosylamine + Glycine <=> ADP + Orthophosphate + 5'-Phosphoribosylglycinamide (R04144, EC 6.3.4.13). Catalysed by phosphoribosylamine---glycine ligase: CDSE_0438.
- 5'-Phosphoribosylglycinamide <=> 5'-Phosphoribosyl-N-formylglycinamide. 10-Formyltetrahydrofolate + 5'-Phosphoribosylglycinamide <=> Tetrahydrofolate + 5'-Phosphoribosyl-N-formylglycinamide (R04325, EC 2.1.2.2). Catalysed by phosphoribosylglycinamide formyltransferase 1: CDSE_0472.
- 5'-Phosphoribosyl-N-formylglycinamide <=> 2-(Formamido)-N1-(5'-phosphoribosyl)acetamidine. ATP + 5'-Phosphoribosyl-N-formylglycinamide + L-Glutamine + H2O <=> ADP + Orthophosphate + 2-(Formamido)-N1-(5'-phosphoribosyl)acetamidine + L-Glutamate (R04463, EC 6.3.5.3). Catalysed by phosphoribosylformylglycinamidine synthase: CDSE_0558.
- 2-(Formamido)-N1-(5'-phosphoribosyl)acetamidine <=> Aminoimidazole ribotide. ATP + 2-(Formamido)-N1-(5'-phosphoribosyl)acetamidine <=> ADP + Orthophosphate + Aminoimidazole ribotide (R04208, EC 6.3.3.1). Catalysed by phosphoribosylformylglycinamidine cyclo-ligase: CDSE_0860.
- Aminoimidazole ribotide <=> 5-Carboxyamino-1-(5-phospho-D-ribosyl)imidazole. ATP + Aminoimidazole ribotide + HCO3- <=> ADP + Orthophosphate + 5-Carboxyamino-1-(5-phospho-D-ribosyl)imidazole (R07404, EC 6.3.4.18). Catalysed by 5-(carboxyamino)imidazole ribonucleotide synthase: CDSE_0354.
- 5-Carboxyamino-1-(5-phospho-D-ribosyl)imidazole <=> 1-(5-Phospho-D-ribosyl)-5-amino-4-imidazolecarboxylate (R07405, EC 5.4.99.18). Catalysed by 5-(carboxyamino)imidazole ribonucleotide mutase: CDSE_0353.
- 1-(5-Phospho-D-ribosyl)-5-amino-4-imidazolecarboxylate <=> 1-(5'-Phosphoribosyl)-5-amino-4-(N-succinocarboxamide)-imidazole. ATP + 1-(5-Phospho-D-ribosyl)-5-amino-4-imidazolecarboxylate + L-Aspartate <=> ADP + Orthophosphate + 1-(5'-Phosphoribosyl)-5-amino-4-(N-succinocarboxamide)-imidazole (R04591, EC 6.3.2.6). Catalysed by phosphoribosylaminoimidazole-succinocarboxamide synthase: CDSE_0352.
- 1-(5'-Phosphoribosyl)-5-amino-4-(N-succinocarboxamide)-imidazole <=> 1-(5'-Phosphoribosyl)-5-amino-4-imidazolecarboxamide. 1-(5'-Phosphoribosyl)-5-amino-4-(N-succinocarboxamide)-imidazole <=> Fumarate + 1-(5'-Phosphoribosyl)-5-amino-4-imidazolecarboxamide (R04559, EC 4.3.2.2). Catalysed by adenylosuccinate lyase: CDSE_0618.
- 1-(5'-Phosphoribosyl)-5-amino-4-imidazolecarboxamide <=> 1-(5'-Phosphoribosyl)-5-formamido-4-imidazolecarboxamide. 10-Formyltetrahydrofolate + 1-(5'-Phosphoribosyl)-5-amino-4-imidazolecarboxamide <=> Tetrahydrofolate + 1-(5'-Phosphoribosyl)-5-formamido-4-imidazolecarboxamide (R04560, EC 2.1.2.3). Catalysed by phosphoribosylaminoimidazolecarboxamide formyltransferase / IMP cyclohydrolase: CDSE_0838.
- UDP-glucose <=> D-Glucose 1-phosphate. UTP + D-Glucose 1-phosphate <=> Diphosphate + UDP-glucose (R00289, EC 2.7.7.9). Catalysed by UTP--glucose-1-phosphate uridylyltransferase: CDSE_0835.
- Prephytoene diphosphate <=> all-trans-Phytoene + Diphosphate (R07270, EC 2.5.1.32). Catalysed by 15-cis-phytoene synthase: CDSE_0422.
- Enzyme N6-(dihydrolipoyl)lysine + NAD+ <=> Enzyme N6-(lipoyl)lysine + NADH + H+ (R07618, EC 1.8.1.4). Catalysed by dihydrolipoyl dehydrogenase: CDSE_0549, CDSE_0710.

Other genes on the map:
- CDSE_0744: glycerol-3-phosphate acyltransferase PlsX [K03621; EC 2.3.1.274]

Modules complete in this genome:
- Shikimate pathway, phosphoenolpyruvate + erythrose-4P => chorismate (M00022)
- Tryptophan biosynthesis, chorismate => tryptophan (M00023)
- Phenylalanine biosynthesis, chorismate => phenylpyruvate => phenylalanine (M00024)
- Histidine biosynthesis, PRPP => histidine (M00026)
- Heme biosynthesis, plants and bacteria, glutamate => heme (M00121)
- Leucine biosynthesis, 2-oxoisovalerate => 2-oxoisocaproate (M00432)
